Path2Models BMID000000142170: Aminoacyl-tRNA biosynthesis
Organism: Clostridium stercorarium subsp. stercorarium (strain ATCC 35414 / DSM 8532 / NCIMB 11754)
23 reactions and 28 genes.
The model assigns no subsystems; reactions are grouped by the KEGG pathway of their KEGG reaction, so a group may be only a fragment of its pathway. Arrows are two-way because the pipeline did not curate directions.

1. 10-Formyltetrahydrofolate:L-methionyl-tRNA N-formyltransferase (MNXR55425_i), EC 2.1.2.9
   (6S)-5,6,7,8-tetrahydrofolate + N-formylmethionyl-tRNA(fMet) ⇌ 10-formyltetrahydrofolate(2-) + Met-tRNA(Met)  (intracellular)
   Genes: Cst_c13490
   KEGG R03940

2. L-Methionine:tRNAMet ligase (AMP-forming) (MNXR48613_i), EC 6.1.1.10
   H(+) + diphosphate(3-) + AMP + Met-tRNA(Met) ⇌ ATP + L-methionine zwitterion + tRNA(Met)  (intracellular)
   Genes: Cst_c17130 or Cst_c23000
   KEGG R03659

3. L-Cysteine:tRNA(Cys) ligase (AMP-forming) (MNXR55176_i), EC 6.1.1.16
   H(+) + ATP + L-cysteine zwitterion + tRNA(Cys) ⇌ diphosphate(3-) + AMP + L-cysteinyl-tRNA(Cys)  (intracellular)
   Genes: Cst_c02650
   KEGG R03650

4. L-glutamate:tRNA(Glu) ligase (AMP-forming) (MNXR48752_i), EC 6.1.1.17, 6.1.1.24
   ATP + L-glutamate + tRNA(Glu) ⇌ diphosphate(3-) + AMP + L-glutamyl-tRNA(Glu)  (intracellular)
   Genes: Cst_c21680
   KEGG R05578

5. Glu-tRNA(Gln):L-glutamine amido-ligase(ADP-forming) (MNXR59559_i), EC 6.3.5.7
   H2O + ATP + L-glutamine zwitterion + L-glutamyl-tRNA(Glu) ⇌ 2 H(+) + ADP + L-glutamate + Gln-tRNA(Gln) + phosphate  (intracellular)
   Genes: Cst_c19170 or Cst_c19180 or Cst_c19190
   KEGG R03905

6. Asp-tRNA(Asn):L-glutamine amido-ligase (ADP-forming) (MNXR36000_i), EC 6.3.5.6
   H2O + ATP + L-glutamine zwitterion + L-aspartyl-tRNA(Asn) ⇌ 2 H(+) + ADP + L-glutamate + Asn-tRNA(Asn) + phosphate  (intracellular)
   Genes: Cst_c19170 or Cst_c19180 or Cst_c19190
   KEGG R04212

7. L-Asparagine:tRNA(Asn) ligase (AMP-forming) (MNXR48605_i), EC 6.1.1.22
   H(+) + diphosphate(3-) + AMP + Asn-tRNA(Asn) ⇌ L-asparagine zwitterion + ATP + tRNA(Asn)  (intracellular)
   Genes: Cst_c09570
   KEGG R03648

8. L-Isoleucine:tRNA(Ile) ligase (AMP-forming) (MNXR48610_i), EC 6.1.1.5
   H(+) + diphosphate(3-) + AMP + L-isoleucyl-tRNA(Ile) ⇌ L-isoleucine zwitterion + ATP + tRNA(Ile)  (intracellular)
   Genes: Cst_c05880
   KEGG R03656

9. L-Histidine:tRNA(His) ligase (AMP-forming) (MNXR48609_i), EC 6.1.1.21
   H(+) + diphosphate(3-) + AMP + L-histidyl-tRNA(His) ⇌ L-histidine zwitterion + ATP + tRNA(His)  (intracellular)
   Genes: Cst_c06630
   KEGG R03655

10. L-Phenylalanine:tRNA(Ala) ligase (AMP-forming) (MNXR48614_i), EC 6.1.1.20
   H(+) + diphosphate(3-) + AMP + L-phenylalanyl-tRNA(Phe) ⇌ ATP + tRNA(Phe) + L-phenylalanine  (intracellular)
   Genes: Cst_c10740 or Cst_c10750
   KEGG R03660

11. L-Arginine:tRNA(Arg) ligase (AMP-forming) (MNXR48603_i), EC 6.1.1.19
   2 H(+) + diphosphate(3-) + AMP + Arg-tRNA(Arg) ⇌ ATP + L-argininium(1+) + tRNA(Arg)  (intracellular)
   Genes: Cst_c25310
   KEGG R03646

12. glycine:tRNA(Gly) ligase (AMP-forming) (MNXR48608_i), EC 6.1.1.14
   H(+) + diphosphate(3-) + AMP + glycyl-tRNA(Gly) ⇌ glycine + ATP + tRNA(Gly)  (intracellular)
   Genes: Cst_c20220
   KEGG R03654

13. L-Aspartate:tRNA(Asp) ligase (AMP-forming) (MNXR55086_i), EC 6.1.1.12, 6.1.1.23
   ATP + L-aspartate(1-) + tRNA(Asp) ⇌ diphosphate(3-) + AMP + L-aspartyl-tRNA(Asn)  (intracellular)
   Genes: Cst_c06640 or Cst_c19200
   KEGG R05577

14. L-Serine:tRNA(Ser) ligase (AMP-forming) (MNXR48615_i), EC 6.1.1.11
   H(+) + diphosphate(3-) + AMP + L-seryl-tRNA(Ser) ⇌ ATP + L-serine + tRNA(Ser)  (intracellular)
   Genes: Cst_c00110
   KEGG R03662

15. L-serine:tRNASec ligase (AMP-forming) (MNXR60695_i), EC 6.1.1.11
   H(+) + ATP + L-serine + tRNA(Sec) ⇌ diphosphate(3-) + AMP + L-seryl-tRNA(Sec)  (intracellular)
   Genes: Cst_c00110
   KEGG R08218

16. L-Valine:tRNAVal ligase (AMP-forming) (MNXR50045_i), EC 6.1.1.9
   H(+) + diphosphate(3-) + AMP + L-valyl-tRNA(Val) ⇌ L-valine zwitterion + ATP + tRNA(Val)  (intracellular)
   Genes: Cst_c21360
   KEGG R03665

17. L-Alanine:tRNA(Ala) ligase (AMP-forming) (MNXR39686_i), EC 6.1.1.7
   H(+) + diphosphate(3-) + AMP + Ala-tRNA(Ala) ⇌ ATP + L-alanine zwitterion + tRNA(Ala)  (intracellular)
   Genes: Cst_c14000
   KEGG R03038

18. L-Lysine:tRNALys ligase (AMP-forming) (MNXR55679_i), EC 6.1.1.6
   H(+) + ATP + L-lysinium(1+) + MNXM95609 ⇌ diphosphate(3-) + AMP + L-lysyl-tRNA(Lys)  (intracellular)
   Genes: Cst_c24150
   KEGG R03658

19. L-Leucine:tRNA(Leu) ligase (AMP-forming) (MNXR48611_i), EC 6.1.1.4
   H(+) + diphosphate(3-) + AMP + Leu-tRNA(Leu) ⇌ L-leucine zwitterion + ATP + tRNA(Leu)  (intracellular)
   Genes: Cst_c06270
   KEGG R03657

20. L-Threonine:tRNA(Thr) ligase (AMP-forming) (MNXR48616_i), EC 6.1.1.3
   H(+) + diphosphate(3-) + AMP + L-threonyl-tRNA(Thr) ⇌ L-threonine zwitterion + ATP + tRNA(Thr)  (intracellular)
   Genes: Cst_c08120 or Cst_c17140
   KEGG R03663

21. L-Tryptophan -tRNA(Trp) ligase (AMP-forming) (MNXR48617_i), EC 6.1.1.2
   H(+) + diphosphate(3-) + AMP + L-tryptophyl-tRNA(Trp) ⇌ ATP + tRNA(Trp) + L-tryptophan zwitterion  (intracellular)
   Genes: Cst_c16750
   KEGG R03664

22. L-Tyrosine:tRNA(Tyr) ligase (AMP-forming) (MNXR39679_i), EC 6.1.1.1
   H(+) + diphosphate(3-) + AMP + L-tyrosyl-tRNA(Tyr) ⇌ ATP + L-tyrosine zwitterion + tRNA(Tyr)  (intracellular)
   Genes: Cst_c21080
   KEGG R02918

23. L-proline:tRNA(Pro) ligase (AMP-forming) (MNXR39691_i), EC 6.1.1.15
   H(+) + diphosphate(3-) + AMP + L-prolyl-tRNA(Pro) ⇌ L-proline + ATP + tRNA(Pro)  (intracellular)
   Genes: Cst_c14250 or Cst_c23930
   KEGG R03661